A KEGG organism pathway
Organism: Cryptococcus bacillisporus (Eukaryotes > Fungi > Basidiomycetes > Tremellomycetes) (part 3 of 3)
Derived from the reference map by orthology, which does not show that the pathway is active here.

Further reactions
2-Polyprenyl-3-methyl-5-hydroxy-6-methoxy-1,4-benzoquinone <=> Ubiquinone. 2-Polyprenyl-3-methyl-5-hydroxy-6-methoxy-1,4-benzoquinone + S-Adenosyl-L-methionine <=> Ubiquinone + S-Adenosyl-L-homocysteine (R08781, EC 2.1.1.64). Catalysed by polyprenyldihydroxybenzoate methyltransferase / 3-demethylubiquinol 3-O-methyltransferase: I312_105449.
2-Polyprenyl-3-methyl-6-methoxy-1,4-benzoquinone <=> 2-Polyprenyl-3-methyl-5-hydroxy-6-methoxy-1,4-benzoquinone. 2-Polyprenyl-3-methyl-6-methoxy-1,4-benzoquinone + NADH + Oxygen <=> 2-Polyprenyl-3-methyl-5-hydroxy-6-methoxy-1,4-benzoquinone + NAD+ + H2O (R13408, EC 1.14.13.253). Catalysed by 3-demethoxyubiquinone 3-hydroxylase (NADH): I312_100545 (91980593).
D-Fructose 6-phosphate <=> D-Fructose 1,6-bisphosphate. ATP + D-Fructose 6-phosphate <=> ADP + D-Fructose 1,6-bisphosphate (R00756, EC 2.7.1.11). Catalysed by 6-phosphofructokinase 1: I312_100109 (91980157).
D-Fructose 1,6-bisphosphate <=> Glycerone phosphate + D-Glyceraldehyde 3-phosphate (R01068, EC 4.1.2.13). Catalysed by fructose-bisphosphate aldolase, class II: I312_101854 (91981902), I312_103031 (91983077).
D-Glyceraldehyde 3-phosphate <=> Glycerone phosphate (R01015, EC 5.3.1.1). Catalysed by triosephosphate isomerase (TIM): I312_104672 (91984717).
D-Glyceraldehyde 3-phosphate <=> 3-Phospho-D-glyceroyl phosphate. D-Glyceraldehyde 3-phosphate + Orthophosphate + NAD+ <=> 3-Phospho-D-glyceroyl phosphate + NADH + H+ (R01061, EC 1.2.1.12). Catalysed by glyceraldehyde 3-phosphate dehydrogenase (phosphorylating): I312_103985 (91984030), I312_106191 (91986234).
D-Glyceraldehyde 3-phosphate + D-Fructose 6-phosphate <=> D-Erythrose 4-phosphate + D-Xylulose 5-phosphate. D-Fructose 6-phosphate + D-Glyceraldehyde 3-phosphate <=> D-Erythrose 4-phosphate + D-Xylulose 5-phosphate (R01067, EC 2.2.1.1). Catalysed by transketolase: I312_100571 (91980619).
D-Glyceraldehyde 3-phosphate + Sedoheptulose 7-phosphate <=> D-Xylulose 5-phosphate + D-Ribose 5-phosphate. Sedoheptulose 7-phosphate + D-Glyceraldehyde 3-phosphate <=> D-Ribose 5-phosphate + D-Xylulose 5-phosphate (R01641, EC 2.2.1.1). Catalysed by transketolase: I312_100571.
D-Ribose 5-phosphate <=> 5-Phospho-alpha-D-ribose 1-diphosphate. ATP + D-Ribose 5-phosphate <=> AMP + 5-Phospho-alpha-D-ribose 1-diphosphate (R01049, EC 2.7.6.1). Catalysed by ribose-phosphate pyrophosphokinase: I312_106155 (91986198).
D-Ribose 5-phosphate <=> D-Ribulose 5-phosphate (R01056, EC 5.3.1.6). Catalysed by ribose 5-phosphate isomerase A: I312_103515 (91983560); ribose 5-phosphate isomerase B: I312_100885 (91980933).
D-Glyceraldehyde 3-phosphate + Sedoheptulose 7-phosphate <=> D-Erythrose 4-phosphate + D-Fructose 6-phosphate. Sedoheptulose 7-phosphate + D-Glyceraldehyde 3-phosphate <=> D-Erythrose 4-phosphate + D-Fructose 6-phosphate (R08575, EC 2.2.1.2). Catalysed by transaldolase: I312_101563 (91981611), I312_105220 (91985265).
D-Fructose 6-phosphate <=> D-Fructose 1,6-bisphosphate. D-Fructose 1,6-bisphosphate + H2O <=> D-Fructose 6-phosphate + Orthophosphate (R00762, EC 3.1.3.11). Catalysed by fructose-1,6-bisphosphatase I: I312_102432 (91982479).
L-2-Aminoadipate <=> 2-Oxoadipate. L-2-Aminoadipate + 2-Oxoglutarate <=> 2-Oxoadipate + L-Glutamate (R01939, EC 2.6.1.39). Catalysed by aromatic amino acid aminotransferase I / 2-aminoadipate transaminase: I312_101347.
2-Oxoadipate <=> Glutaryl-CoA. 2-Oxoadipate + CoA + NAD+ <=> Glutaryl-CoA + CO2 + NADH + H+ (R01933, EC 1.2.1.-). Catalysed by dihydrolipoyl dehydrogenase: I312_103591; 2-oxoglutarate dehydrogenase E2 component (dihydrolipoamide succinyltransferase): I312_102971.
Glutaryl-CoA <=> Crotonoyl-CoA. Glutaryl-CoA + Electron-transferring flavoprotein <=> Crotonoyl-CoA + Reduced electron-transferring flavoprotein + CO2 (R02488, EC 1.3.8.6). Catalysed by glutaryl-CoA dehydrogenase: I312_105004 (91985049).
L-2-Aminoadipate <=> L-2-Aminoadipate adenylate. L-2-Aminoadipate + ATP <=> L-2-Aminoadipate adenylate + Diphosphate (R03098, EC 1.2.1.95). Catalysed by L-2-aminoadipate reductase: I312_104705 (91984750).
L-2-Aminoadipate adenylate <=> alpha-Aminoadipoyl-S-acyl enzyme. L-2-Aminoadipate adenylate + Holo-Lys2 <=> alpha-Aminoadipoyl-S-acyl enzyme + AMP (R04863, EC 1.2.1.95). Catalysed by L-2-aminoadipate reductase: I312_104705.
alpha-Aminoadipoyl-S-acyl enzyme <=> L-2-Aminoadipate 6-semialdehyde. alpha-Aminoadipoyl-S-acyl enzyme + NADPH + H+ <=> L-2-Aminoadipate 6-semialdehyde + Holo-Lys2 + NADP+ (R04390, EC 1.2.1.95). Catalysed by L-2-aminoadipate reductase: I312_104705.
L-2-Aminoadipate 6-semialdehyde <=> N6-(L-1,3-Dicarboxypropyl)-L-lysine. N6-(L-1,3-Dicarboxypropyl)-L-lysine + NAD+ + H2O <=> L-Glutamate + L-2-Aminoadipate 6-semialdehyde + NADH + H+ (R02313, EC 1.5.1.9). Catalysed by alpha-aminoadipic semialdehyde synthase: I312_102664 (91982711).
N6-(L-1,3-Dicarboxypropyl)-L-lysine <=> L-Lysine. N6-(L-1,3-Dicarboxypropyl)-L-lysine + NAD+ + H2O <=> L-Lysine + 2-Oxoglutarate + NADH + H+ (R00715, EC 1.5.1.7). Catalysed by saccharopine dehydrogenase (NAD+, L-lysine forming): I312_103637 (91983682).
N6-(L-1,3-Dicarboxypropyl)-L-lysine <=> L-Lysine. N6-(L-1,3-Dicarboxypropyl)-L-lysine + NADP+ + H2O <=> L-Lysine + 2-Oxoglutarate + NADPH + H+ (R00716, EC 1.5.1.8). Catalysed by alpha-aminoadipic semialdehyde synthase: I312_102664.
L-2-Aminoadipate 6-semialdehyde <=> N6-(L-1,3-Dicarboxypropyl)-L-lysine. N6-(L-1,3-Dicarboxypropyl)-L-lysine + NADP+ + H2O <=> L-Glutamate + L-2-Aminoadipate 6-semialdehyde + NADPH + H+ (R02315, EC 1.5.1.10). Catalysed by spermidine synthase / saccharopine dehydrogenase (NADP+, L-glutamate-forming): I312_104811.
L-2-Aminoadipate <=> L-2-Aminoadipate 6-semialdehyde. L-2-Aminoadipate 6-semialdehyde + NAD+ + H2O <=> L-2-Aminoadipate + NADH + H+ (R03102, EC 1.2.1.31). Catalysed by aldehyde dehydrogenase family 7 member A1: I312_100982.
L-2-Aminoadipate <=> L-2-Aminoadipate 6-semialdehyde. L-2-Aminoadipate 6-semialdehyde + NADP+ + H2O <=> L-2-Aminoadipate + NADPH + H+ (R03103, EC 1.2.1.31). Catalysed by aldehyde dehydrogenase family 7 member A1: I312_100982.
Cephalosporin C <=> (7R)-7-(5-Carboxy-5-oxopentanoyl)aminocephalosporinate. Cephalosporin C + H2O + Oxygen <=> (7R)-7-(5-Carboxy-5-oxopentanoyl)aminocephalosporinate + Ammonia + Hydrogen peroxide (R07400, EC 1.4.3.3). Catalysed by D-amino-acid oxidase: I312_103850 (91983895), I312_104195 (91984240), I312_104729 (91984774).
S-Adenosyl-L-methionine <=> S-Adenosylmethioninamine. S-Adenosyl-L-methionine + H+ <=> S-Adenosylmethioninamine + CO2 (R00178, EC 4.1.1.50). Catalysed by S-adenosylmethionine decarboxylase: I312_102397 (91982444).
L-Arginine <=> Urea + L-Ornithine. L-Arginine + H2O <=> L-Ornithine + Urea (R00551, EC 3.5.3.1). Catalysed by arginase: I312_104745 (91984790).
Prephenate <=> 3-(4-Hydroxyphenyl)pyruvate. Prephenate + NADP+ <=> 3-(4-Hydroxyphenyl)pyruvate + CO2 + NADPH + H+ (R01730, EC 1.3.1.13). Catalysed by prephenate dehydrogenase (NADP+): I312_105209 (91985254).
Isocitrate <=> 2-Oxoglutarate. Isocitrate + NAD+ <=> 2-Oxoglutarate + CO2 + NADH + H+ (R00709, EC 1.1.1.41). Catalysed by isocitrate dehydrogenase (NAD+): I312_101244 (91981292), I312_103440 (91983485).
Isocitrate <=> Oxalosuccinate. Isocitrate + NADP+ <=> Oxalosuccinate + NADPH + H+ (R01899, EC 1.1.1.42). Catalysed by isocitrate dehydrogenase: I312_101459 (91981507).
Oxalosuccinate <=> 2-Oxoglutarate. Oxalosuccinate <=> 2-Oxoglutarate + CO2 (R00268, EC 1.1.1.42). Catalysed by isocitrate dehydrogenase: I312_101459.
(S)-Malate <=> Fumarate. (S)-Malate <=> Fumarate + H2O (R01082, EC 4.2.1.2). Catalysed by fumarate hydratase, class II: I312_101837 (91981885).
D-Glucose 1-phosphate <=> alpha-D-Glucose 6-phosphate (R00959, EC 5.4.2.2). Catalysed by phosphoglucomutase: I312_106590 (91986633).
alpha-D-Glucose 6-phosphate <=> beta-D-Glucose 6-phosphate (R02739, EC 5.1.3.15, 5.3.1.9). Catalysed by glucose-6-phosphate 1-epimerase: I312_105436 (91985481); glucose-6-phosphate isomerase: I312_101455 (91981503).
beta-D-Glucose 6-phosphate <=> D-Glucono-1,5-lactone 6-phosphate. beta-D-Glucose 6-phosphate + NADP+ <=> D-Glucono-1,5-lactone 6-phosphate + NADPH + H+ (R02736, EC 1.1.1.363, 1.1.1.49). Catalysed by glucose-6-phosphate 1-dehydrogenase: I312_105028 (91985073).
D-Glucono-1,5-lactone 6-phosphate <=> 6-Phospho-D-gluconate. D-Glucono-1,5-lactone 6-phosphate + H2O <=> 6-Phospho-D-gluconate (R02035, EC 3.1.1.31). Catalysed by 6-phosphogluconolactonase: I312_100320 (91980368), I312_104572 (91984617).
6-Phospho-D-gluconate <=> D-Ribulose 5-phosphate. 6-Phospho-D-gluconate + NADP+ <=> D-Ribulose 5-phosphate + CO2 + NADPH + H+ (R01528, EC 1.1.1.44). Catalysed by 6-phosphogluconate dehydrogenase: I312_105438 (91985483).
6-Phospho-D-gluconate <=> D-Ribulose 5-phosphate. 6-Phospho-D-gluconate + NAD+ <=> D-Ribulose 5-phosphate + CO2 + NADH + H+ (R10221, EC 1.1.1.343). Catalysed by 6-phosphogluconate dehydrogenase: I312_105438.
beta-D-Glucose 6-phosphate <=> D-Glucono-1,5-lactone 6-phosphate. beta-D-Glucose 6-phosphate + NAD+ <=> D-Glucono-1,5-lactone 6-phosphate + NADH + H+ (R10907, EC 1.1.1.363). Catalysed by glucose-6-phosphate 1-dehydrogenase: I312_105028.
alpha-D-Glucose 6-phosphate <=> beta-D-Fructose 6-phosphate (R02740, EC 5.3.1.9). Catalysed by glucose-6-phosphate isomerase: I312_101455.
alpha-D-Glucose 6-phosphate <=> D-Fructose 6-phosphate (R13199, EC 5.3.1.9). Catalysed by glucose-6-phosphate isomerase: I312_101455.
D-Glucose 1-phosphate <=> D-Glucose 6-phosphate (R08639, EC 5.4.2.2). Catalysed by phosphoglucomutase: I312_106590.
D-Glucose 6-phosphate <=> D-Glucose. ATP + D-Glucose <=> ADP + D-Glucose 6-phosphate (R00299, EC 2.7.1.1). Catalysed by hexokinase: I312_102799 (91982845), I312_105678 (91985723).
D-Glucono-1,5-lactone <=> D-Gluconic acid. D-Glucono-1,5-lactone + H2O <=> D-Gluconic acid (R01519, EC 3.1.1.17). Catalysed by gluconolactonase: I312_103464 (91983509).
D-Gluconic acid <=> 6-Phospho-D-gluconate. ATP + D-Gluconic acid <=> ADP + 6-Phospho-D-gluconate (R01737, EC 2.7.1.12). Catalysed by gluconokinase: I312_102342 (91982389).
D-Glucose 6-phosphate <=> D-Fructose 6-phosphate (R00771, EC 5.3.1.9). Catalysed by glucose-6-phosphate isomerase: I312_101455.
D-Glucose 6-phosphate <=> 1D-myo-Inositol 3-phosphate (R07324, EC 5.5.1.4). Catalysed by myo-inositol-1-phosphate synthase: I312_101717 (91981765).
1D-myo-Inositol 3-phosphate <=> myo-Inositol. 1D-myo-Inositol 3-phosphate + H2O <=> myo-Inositol + Orthophosphate (R01187, EC 3.1.3.25). Catalysed by myo-inositol-1(or 4)-monophosphatase: I312_101992 (91982040), I312_105017 (91985062).
myo-Inositol <=> 2,4,6/3,5-Pentahydroxycyclohexanone. myo-Inositol + NAD+ <=> 2,4,6/3,5-Pentahydroxycyclohexanone + NADH + H+ (R01183, EC 1.1.1.18). Catalysed by myo-inositol 2-dehydrogenase / D-chiro-inositol 1-dehydrogenase: I312_101637 (91981685), I312_101675 (91981723), I312_104170 (91984215), I312_104255 (91984300), I312_106370 (91986413), I312_106372 (91986415).
Starch <=> D-Glucose 1-phosphate. Starch + Orthophosphate <=> Amylose + D-Glucose 1-phosphate (R02111, EC 2.4.1.1). Catalysed by glycogen phosphorylase: I312_104027 (91984072); glycogen debranching enzyme: I312_106673 (91986716).
Starch <=> Maltose + Dextrin. Starch <=> Dextrin + Maltose (R02112, EC 3.2.1.1). Catalysed by alpha-amylase: I312_102498 (91982545), I312_104519 (91984564), I312_105126 (91985171), I312_105259 (91985304), I312_106691 (91986734).
Maltodextrin <=> Maltose. Maltodextrin + H2O <=> Maltose (R11262, EC 3.2.1.1). Catalysed by alpha-amylase: I312_102498, I312_104519, I312_105126, I312_105259, I312_106691.
alpha,alpha-Trehalose <=> D-Glucose. alpha,alpha-Trehalose + H2O <=> 2 D-Glucose (R00010, EC 3.2.1.28). Catalysed by alpha,alpha-trehalase: I312_102783 (91982829), I312_104760 (91984805).
L-Homoserine <=> O-Succinyl-L-homoserine. Succinyl-CoA + L-Homoserine <=> CoA + O-Succinyl-L-homoserine (R01777, EC 2.3.1.46). Catalysed by homoserine O-acetyltransferase/O-succinyltransferase: I312_100655 (91980703).
O-Succinyl-L-homoserine <=> Succinate + L-Cystathionine. O-Succinyl-L-homoserine + L-Cysteine <=> L-Cystathionine + Succinate (R03260, EC 2.5.1.48). Catalysed by cystathionine gamma-synthase: I312_101786 (91981834).
Succinate <=> Succinyl-CoA. GTP + Succinate + CoA <=> GDP + Orthophosphate + Succinyl-CoA (R00432, EC 6.2.1.4). Catalysed by succinyl-CoA synthetase alpha subunit: I312_104906 (91984951); succinyl-CoA synthetase beta subunit: I312_100968 (91981016).
Succinate <=> Succinyl-CoA. ITP + Succinate + CoA <=> IDP + Orthophosphate + Succinyl-CoA (R00727, EC 6.2.1.4). Catalysed by succinyl-CoA synthetase alpha subunit: I312_104906; succinyl-CoA synthetase beta subunit: I312_100968.
Succinate <=> Fumarate. Quinone + Succinate <=> Hydroquinone + Fumarate (R02164, EC 1.3.5.1). Catalysed by succinate dehydrogenase (ubiquinone) flavoprotein subunit: I312_103147 (91983192); succinate dehydrogenase (ubiquinone) iron-sulfur subunit: I312_105046 (91985091); succinate dehydrogenase (ubiquinone) cytochrome b560 subunit: I312_102761 (91982807); succinate dehydrogenase (ubiquinone) membrane anchor subunit: I312_102986 (91983032).
L-Threonine <=> Glycine. L-Threonine <=> Glycine + Acetaldehyde (R00751, EC 4.1.2.48). Catalysed by threonine aldolase: I312_102153 (91982201).
L-Threonine <=> 2-Oxobutanoate. L-Threonine <=> 2-Oxobutanoate + Ammonia (R00996, EC 4.3.1.19). Catalysed by threonine dehydratase: I312_105402; L-serine/L-threonine ammonia-lyase: I312_104414, I312_105526.
Fe-coproporphyrin III <=> Coproporphyrin III. Fe-coproporphyrin III + 2 H+ <=> Coproporphyrin III + Fe2+ (R11329, EC 4.99.1.9). Catalysed by protoporphyrin/coproporphyrin ferrochelatase: I312_103844.
Aminofructose 6-phosphate <=> Iminoerythrose 4-phosphate. Aminofructose 6-phosphate + D-Ribose 5-phosphate <=> Iminoerythrose 4-phosphate + Sedoheptulose 7-phosphate (R06590, EC 2.2.1.1). Catalysed by transketolase: I312_100571.
Cadaverine <=> 5-Aminopentanal. Cadaverine + H2O + Oxygen <=> 5-Aminopentanal + Ammonia + Hydrogen peroxide (R06740, EC 1.4.3.21). Catalysed by primary-amine oxidase: I312_100663, I312_104808.
AMP <=> ADP. ATP + AMP <=> 2 ADP (R00127, EC 2.7.4.3). Catalysed by adenylate kinase: I312_105199 (91985244); adenylate kinase: I312_105792 (91985837).
AMP <=> IMP. AMP + H2O <=> IMP + Ammonia (R00181, EC 3.5.4.6). Catalysed by AMP deaminase: I312_102042 (91982090).
IMP <=> 1-(5'-Phosphoribosyl)-5-formamido-4-imidazolecarboxamide. IMP + H2O <=> 1-(5'-Phosphoribosyl)-5-formamido-4-imidazolecarboxamide (R01127, EC 3.5.4.10). Catalysed by phosphoribosylaminoimidazolecarboxamide formyltransferase / IMP cyclohydrolase: I312_101018 (91981066).
IMP <=> Xanthosine 5'-phosphate. IMP + NAD+ + H2O <=> Xanthosine 5'-phosphate + NADH + H+ (R01130, EC 1.1.1.205). Catalysed by IMP dehydrogenase: I312_101282 (91981330).
Xanthosine 5'-phosphate <=> Xanthosine. Xanthosine 5'-phosphate + H2O <=> Xanthosine + Orthophosphate (R02719, EC 3.1.3.5). Catalysed by 5'-nucleotidase: I312_104076 (91984121).
AMP <=> ADP. Nucleoside triphosphate + AMP <=> NDP + ADP (R00333, EC 2.7.4.10). Catalysed by nucleoside-triphosphate--adenylate kinase: I312_106804 (91986847).
Sulfate <=> Adenylyl sulfate. ATP + Sulfate <=> Diphosphate + Adenylyl sulfate (R00529, EC 2.7.7.4). Catalysed by sulfate adenylyltransferase: I312_103177 (91983222).
L-Asparagine <=> L-Aspartate. ATP + L-Aspartate + L-Glutamine + H2O <=> AMP + Diphosphate + L-Asparagine + L-Glutamate (R00578, EC 6.3.5.4). Catalysed by asparagine synthase (glutamine-hydrolysing): I312_105623 (91985668).
Ethanol <=> Acetaldehyde. Ethanol + NADP+ <=> Acetaldehyde + NADPH + H+ (R00746, EC 1.1.1.2). Catalysed by alcohol dehydrogenase (NADP+): I312_102204 (91982252), I312_105236 (91985281), I312_105246 (91985291).
Ethanol <=> Acetaldehyde. Ethanol + NAD+ <=> Acetaldehyde + NADH + H+ (R00754, EC 1.1.1.1). Catalysed by S-(hydroxymethyl)glutathione dehydrogenase / alcohol dehydrogenase: I312_106026 (91986070); alcohol dehydrogenase, propanol-preferring: I312_104239 (91984284), I312_104750 (91984795).
5-Phosphoribosylamine <=> 5-Phospho-alpha-D-ribose 1-diphosphate. 5-Phosphoribosylamine + Diphosphate + L-Glutamate <=> L-Glutamine + 5-Phospho-alpha-D-ribose 1-diphosphate + H2O (R01072, EC 2.4.2.14). Catalysed by amidophosphoribosyltransferase: I312_102155 (91982203).
L-Leucine <=> 4-Methyl-2-oxopentanoate. L-Leucine + 2-Oxoglutarate <=> 4-Methyl-2-oxopentanoate + L-Glutamate (R01090, EC 2.6.1.42). Catalysed by branched-chain amino acid aminotransferase: I312_105865, I312_106532.
Butanoyl-CoA <=> Crotonoyl-CoA. Butanoyl-CoA + FAD <=> FADH2 + Crotonoyl-CoA (R01175, EC 1.3.3.6, 1.3.8.7). Catalysed by acyl-CoA oxidase: I312_104721; acyl-CoA dehydrogenase: I312_100123 (91980171); short-chain 2-methylacyl-CoA dehydrogenase: I312_106470 (91986513).
beta-D-Glucose <=> beta-D-Glucose 6-phosphate. ATP + beta-D-Glucose <=> ADP + beta-D-Glucose 6-phosphate (R01600, EC 2.7.1.1). Catalysed by hexokinase: I312_102799, I312_105678.
Apo-[acyl-carrier protein] <=> Acyl-carrier protein. CoA + Apo-[acyl-carrier protein] <=> Adenosine 3',5'-bisphosphate + Acyl-carrier protein (R01625, EC 2.7.8.7). Catalysed by holo-[acyl-carrier protein] synthase: I312_103124 (91983169).
alpha-D-Glucose <=> alpha-D-Glucose 6-phosphate. ATP + alpha-D-Glucose <=> ADP + alpha-D-Glucose 6-phosphate (R01786, EC 2.7.1.1). Catalysed by hexokinase: I312_102799, I312_105678.
Homoisocitrate <=> 2-Oxoadipate. Homoisocitrate + NAD+ <=> 2-Oxoadipate + CO2 + NADH + H+ (R01934, EC 1.1.1.87). Catalysed by homoisocitrate dehydrogenase: I312_100272 (91980320).
(S)-3-Hydroxybutanoyl-CoA <=> Acetoacetyl-CoA. (S)-3-Hydroxybutanoyl-CoA + NAD+ <=> Acetoacetyl-CoA + NADH + H+ (R01975, EC 1.1.1.35). Catalysed by 3-hydroxyacyl-CoA dehydrogenase: I312_103270 (91983315).
2-Hexaprenyl-3-methyl-5-hydroxy-6-methoxy-1,4-benzoquinone <=> Ubiquinone-6. 2-Hexaprenyl-3-methyl-5-hydroxy-6-methoxy-1,4-benzoquinone + S-Adenosyl-L-methionine <=> Ubiquinone-6 + S-Adenosyl-L-homocysteine (R02175, EC 2.1.1.64). Catalysed by polyprenyldihydroxybenzoate methyltransferase / 3-demethylubiquinol 3-O-methyltransferase: I312_105449.
N-Acetylornithine <=> N-Acetyl-L-glutamate 5-semialdehyde. N-Acetylornithine + 2-Oxoglutarate <=> N-Acetyl-L-glutamate 5-semialdehyde + L-Glutamate (R02283, EC 2.6.1.11). Catalysed by acetylornithine aminotransferase: I312_101099 (91981147).
Prunasin <=> Mandelonitrile. Prunasin + H2O <=> Mandelonitrile + D-Glucose (R02558, EC 3.2.1.21). Catalysed by beta-glucosidase: I312_101927, I312_105545, I312_106159.
Prunasin <=> Amygdalin. Prunasin + D-Glucose <=> Amygdalin + H2O (R02985, EC 3.2.1.21). Catalysed by beta-glucosidase: I312_101927, I312_105545, I312_106159.
(S)-3-Hydroxybutanoyl-CoA <=> Crotonoyl-CoA. (S)-3-Hydroxybutanoyl-CoA <=> Crotonoyl-CoA + H2O (R03026, EC 4.2.1.17). Catalysed by enoyl-CoA hydratase: I312_106183 (91986226).
(S)-2-Methylbutanoyl-CoA <=> 2-Methylbut-2-enoyl-CoA. (S)-2-Methylbutanoyl-CoA + Acceptor <=> 2-Methylbut-2-enoyl-CoA + Reduced acceptor (R03172, EC 1.3.8.5, 1.3.8.7). Catalysed by acyl-CoA dehydrogenase: I312_100123; short-chain 2-methylacyl-CoA dehydrogenase: I312_106470.
Links (S)-2-Methylbutanoyl-CoA and CoA. (S)-2-Methylbutanoyl-CoA + Enzyme N6-(dihydrolipoyl)lysine <=> CoA + [Dihydrolipoyllysine-residue (2-methylpropanoyl)transferase] S-(2-methylbutanoyl)dihydrolipoyllysine (R03174, EC 2.3.1.168). Catalysed by 2-oxoisovalerate dehydrogenase E2 component (dihydrolipoyl transacylase): I312_101239 (91981287).
5-Phosphoribosylamine <=> 5'-Phosphoribosylglycinamide. ATP + 5-Phosphoribosylamine + Glycine <=> ADP + Orthophosphate + 5'-Phosphoribosylglycinamide (R04144, EC 6.3.4.13). Catalysed by phosphoribosylamine--glycine ligase / phosphoribosylformylglycinamidine cyclo-ligase: I312_106589 (91986632).
5'-Phosphoribosylglycinamide <=> 5'-Phosphoribosyl-N-formylglycinamide. 10-Formyltetrahydrofolate + 5'-Phosphoribosylglycinamide <=> Tetrahydrofolate + 5'-Phosphoribosyl-N-formylglycinamide (R04325, EC 2.1.2.2). Catalysed by phosphoribosylglycinamide formyltransferase: I312_102100 (91982148).
5'-Phosphoribosyl-N-formylglycinamide <=> 2-(Formamido)-N1-(5'-phosphoribosyl)acetamidine. ATP + 5'-Phosphoribosyl-N-formylglycinamide + L-Glutamine + H2O <=> ADP + Orthophosphate + 2-(Formamido)-N1-(5'-phosphoribosyl)acetamidine + L-Glutamate (R04463, EC 6.3.5.3). Catalysed by phosphoribosylformylglycinamidine synthase: I312_103150 (91983195).
2-(Formamido)-N1-(5'-phosphoribosyl)acetamidine <=> Aminoimidazole ribotide. ATP + 2-(Formamido)-N1-(5'-phosphoribosyl)acetamidine <=> ADP + Orthophosphate + Aminoimidazole ribotide (R04208, EC 6.3.3.1). Catalysed by phosphoribosylamine--glycine ligase / phosphoribosylformylglycinamidine cyclo-ligase: I312_106589.
1-(5-Phospho-D-ribosyl)-5-amino-4-imidazolecarboxylate <=> Aminoimidazole ribotide. 1-(5-Phospho-D-ribosyl)-5-amino-4-imidazolecarboxylate <=> Aminoimidazole ribotide + CO2 (R04209, EC 4.1.1.21). Catalysed by phosphoribosylaminoimidazole carboxylase: I312_104427 (91984472).
1-(5'-Phosphoribosyl)-5-amino-4-(N-succinocarboxamide)-imidazole <=> 1-(5'-Phosphoribosyl)-5-amino-4-imidazolecarboxamide. 1-(5'-Phosphoribosyl)-5-amino-4-(N-succinocarboxamide)-imidazole <=> Fumarate + 1-(5'-Phosphoribosyl)-5-amino-4-imidazolecarboxamide (R04559, EC 4.3.2.2). Catalysed by adenylosuccinate lyase: I312_105009 (91985054).
1-(5'-Phosphoribosyl)-5-amino-4-imidazolecarboxamide <=> 1-(5'-Phosphoribosyl)-5-formamido-4-imidazolecarboxamide. 10-Formyltetrahydrofolate + 1-(5'-Phosphoribosyl)-5-amino-4-imidazolecarboxamide <=> Tetrahydrofolate + 1-(5'-Phosphoribosyl)-5-formamido-4-imidazolecarboxamide (R04560, EC 2.1.2.3). Catalysed by phosphoribosylaminoimidazolecarboxamide formyltransferase / IMP cyclohydrolase: I312_101018.
(2S,3S)-3-Hydroxy-2-methylbutanoyl-CoA <=> 2-Methylacetoacetyl-CoA. (2S,3S)-3-Hydroxy-2-methylbutanoyl-CoA + NAD+ <=> 2-Methylacetoacetyl-CoA + NADH + H+ (R04203, EC 1.1.1.35). Catalysed by 3-hydroxyacyl-CoA dehydrogenase: I312_103270.
(2S,3S)-3-Hydroxy-2-methylbutanoyl-CoA <=> 2-Methylbut-2-enoyl-CoA. (2S,3S)-3-Hydroxy-2-methylbutanoyl-CoA <=> 2-Methylbut-2-enoyl-CoA + H2O (R04204, EC 4.2.1.17). Catalysed by enoyl-CoA hydratase: I312_106183.
Homoisocitrate <=> (Z)-But-1-ene-1,2,4-tricarboxylate. Homoisocitrate <=> (Z)-But-1-ene-1,2,4-tricarboxylate + H2O (R04371, EC 4.2.1.36). Catalysed by homoaconitate hydratase: I312_105489 (91985534).
Lathosterol <=> 7-Dehydrocholesterol. Lathosterol + 2 Ferrocytochrome b5 + Oxygen + 2 H+ <=> 7-Dehydrocholesterol + 2 Ferricytochrome b5 + 2 H2O (R07215, EC 1.14.19.20). Catalysed by Delta7-sterol 5-desaturase: I312_101202.
Very-long-chain (3R)-3-hydroxyacyl-CoA <=> Very-long-chain 3-oxoacyl-CoA. Very-long-chain (3R)-3-hydroxyacyl-CoA + NADP+ <=> Very-long-chain 3-oxoacyl-CoA + NADPH + H+ (R10826, EC 1.1.1.330). Catalysed by 17beta-estradiol 17-dehydrogenase / very-long-chain 3-oxoacyl-CoA reductase: I312_106230 (91986273).
Very-long-chain (3R)-3-hydroxyacyl-CoA <=> Very-long-chain trans-2,3-dehydroacyl-CoA. Very-long-chain (3R)-3-hydroxyacyl-CoA <=> Very-long-chain trans-2,3-dehydroacyl-CoA + H2O (R10827, EC 4.2.1.134). Catalysed by very-long-chain (3R)-3-hydroxyacyl-CoA dehydratase: I312_104241 (91984286).
Very-long-chain trans-2,3-dehydroacyl-CoA <=> Very-long-chain acyl-CoA. Very-long-chain acyl-CoA + NADP+ <=> Very-long-chain trans-2,3-dehydroacyl-CoA + NADPH + H+ (R10828, EC 1.3.1.93). Catalysed by very-long-chain enoyl-CoA reductase: I312_104352 (91984397).
UDP-glucose <=> D-Glucose 1-phosphate. UTP + D-Glucose 1-phosphate <=> Diphosphate + UDP-glucose (R00289, EC 2.7.7.9). Catalysed by UTP--glucose-1-phosphate uridylyltransferase: I312_102054 (91982102).
UDP-glucose <=> Amylose. UDP-glucose + Amylose <=> UDP + Amylose (R00292, EC 2.4.1.11). Catalysed by glycogen synthase: I312_100058 (91980106); glycogenin: I312_103330 (91983375).
D-Fructose <=> D-Fructose 6-phosphate. ATP + D-Fructose <=> ADP + D-Fructose 6-phosphate (R00760, EC 2.7.1.1). Catalysed by hexokinase: I312_102799, I312_105678.
Sucrose <=> D-Fructose. Sucrose + H2O <=> D-Fructose + D-Glucose (R00801, EC 3.2.1.20, 3.2.1.26). Catalysed by alpha-glucosidase: I312_103736 (91983781), I312_105667 (91985712); beta-fructofuranosidase: I312_105537 (91985582), I312_106121 (91986164).
UDP-glucose <=> alpha,alpha'-Trehalose 6-phosphate. UDP-glucose + alpha-D-Glucose 6-phosphate <=> UDP + alpha,alpha'-Trehalose 6-phosphate (R02737, EC 2.4.1.15). Catalysed by trehalose 6-phosphate synthase/phosphatase: I312_102803 (91982849).
alpha,alpha'-Trehalose 6-phosphate <=> alpha,alpha-Trehalose. alpha,alpha'-Trehalose 6-phosphate + H2O <=> alpha,alpha-Trehalose + Orthophosphate (R02778, EC 3.1.3.12). Catalysed by trehalose 6-phosphate synthase/phosphatase: I312_102803.
(S)-3-Methyl-2-oxopentanoic acid + Enzyme N6-(lipoyl)lysine <=> [Dihydrolipoyllysine-residue (2-methylpropanoyl)transferase] S-(2-methylbutanoyl)dihydrolipoyllysine + CO2 (R04225, EC 1.2.4.4). Catalysed by 2-oxoisovalerate dehydrogenase E1 component subunit alpha: I312_104437 (91984482); 2-oxoisovalerate dehydrogenase E1 component subunit beta: I312_101328 (91981376).
Episterol + 2 Ferrocytochrome b5 + Oxygen + 2 H+ <=> 5,7,24(28)-Ergostatrienol + 2 Ferricytochrome b5 + 2 H2O (R07505). Catalysed by Delta7-sterol 5-desaturase: I312_101202.
Enzyme N6-(dihydrolipoyl)lysine + NAD+ <=> Enzyme N6-(lipoyl)lysine + NADH + H+ (R07618, EC 1.8.1.4). Catalysed by dihydrolipoyl dehydrogenase: I312_103591.

Other genes on the map
I312_100095 (91980143): pyruvate decarboxylase [K01568; EC 4.1.1.1]

The pathway described above: Biosynthesis of secondary metabolites - Cryptococcus bacillisporus
KEGG pathway cbas01110

Modules complete in this genome
Valine/isoleucine biosynthesis, pyruvate => valine / 2-oxobutanoate => isoleucine (M00019)
Shikimate pathway, phosphoenolpyruvate + erythrose-4P => chorismate (M00022)
Tryptophan biosynthesis, chorismate => tryptophan (M00023)
C10-C20 isoprenoid biosynthesis, non-plant eukaryotes (M00367)
Histidine biosynthesis, PRPP => histidine (M00026)
Glyoxylate cycle (M00012)
Ergocalciferol biosynthesis, FPP => ergosterol/ergocalciferol (M00102)
Threonine biosynthesis, aspartate => homoserine => threonine (M00018)
Leucine biosynthesis, 2-oxoisovalerate => 2-oxoisocaproate (M00432)
Heme biosynthesis, animals and fungi, glycine => heme (M00868)
